KBase model GCF_001028705.1: Carotenoid biosynthesis
Organism: Croceicoccus naphthovorans
3 reactions and 1 gene.
The model file names no subsystems; reactions are grouped by the subsystem or pathway that their identifiers have in BiGG, VMH, KEGG or MetaCyc, so a group may be only a fragment of its pathway.

1. Geranylgeranyl-diphosphate:geranylgeranyl-diphosphate geranylgeranyltransferase (rxn01489_c0), EC 2.5.1.32, 2.5.1.99
   2 Geranylgeranyl diphosphate -> PPi + H+ + Prephytoene diphosphate  (cytosol)
   Genes: AB433_RS09235

2. prephytoene diphosphate:geranylgeranyl-diphosphate geranylgeranyltransferase (rxn02945_c0), EC 2.5.1.32
   Prephytoene diphosphate -> PPi + H+ + 15-cis-Phytoene  (cytosol)
   Genes: AB433_RS09235

3. prephytoene diphosphate:geranylgeranyl-diphosphate geranylgeranyltransferase (rxn05031_c0), EC 2.5.1.32
   Prephytoene diphosphate -> PPi + H+ + Phytoene  (cytosol)
   Genes: AB433_RS09235